model_Tgondii_diamond (BioSystemsUM/merlinv4_paper): Lipoic acid metabolism
Organism: Toxoplasma gondii ME49
8 reactions and 3 genes.

- ATP + Octanoic acid + Lipoyl-carrier protein E2 <-> Diphosphate + AMP + [Lipoyl-carrier protein E2]-N6-octanoyl-L-lysine in the inside. ATP + Octanoic acid + Lipoyl-carrier protein E2 <=> [Lipoyl-carrier protein E2]-N6-octanoyl-L-lysine + AMP + Diphosphate (EC 6.3.1.20), encoded by TGME49_271820.
- Lipoyl-carrier protein E2 + Octanoyl-[acp] <-> Acyl-carrier protein + [Lipoyl-carrier protein E2]-N6-octanoyl-L-lysine in the inside. Octanoyl-[acp] + Lipoyl-carrier protein E2 <=> [Lipoyl-carrier protein E2]-N6-octanoyl-L-lysine + Acyl-carrier protein (EC 2.3.1.181), encoded by TGME49_315640.
- Glycine cleavage system H + Octanoyl-[acp] <-> Acyl-carrier protein + [Glycine cleavage system H]-N6-octanoyl-L-lysine in the inside. Octanoyl-[acp] + Glycine cleavage system H <=> [Glycine cleavage system H]-N6-octanoyl-L-lysine + Acyl-carrier protein (EC 2.3.1.181), encoded by TGME49_315640.
- 2 Reduced [2Fe-2S] ferredoxin + 8 H+ + 2 S-Adenosyl-L-methionine + [Glycine cleavage system H]-N6-octanoyl-L-lysine + [Fe-S] cluster scaffold protein carrying a [4Fe-4S]2+ cluster <-> [Fe-S] cluster scaffold protein + 2 L-Methionine + 2 Hydrogen sulfide + Dihydrolipoylprotein + 4 Fe2+ + 2 Oxidized [2Fe-2S] ferredoxin + 2 5'-Deoxyadenosine in the inside. [Glycine cleavage system H]-N6-octanoyl-L-lysine + [Fe-S] cluster scaffold protein carrying a [4Fe-4S]2+ cluster + 2 S-Adenosyl-L-methionine + 2 Reduced [2Fe-2S] ferredoxin + 8 H+ <=> Dihydrolipoylprotein + [Fe-S] cluster scaffold protein + 2 Hydrogen sulfide + 4 Fe2+ + 2 L-Methionine + 2 5'-Deoxyadenosine + 2 Oxidized [2Fe-2S] ferredoxin (EC 2.8.1.8), encoded by LIPA.
- 2 Reduced [2Fe-2S] ferredoxin + 8 H+ + 2 S-Adenosyl-L-methionine + [Lipoyl-carrier protein E2]-N6-octanoyl-L-lysine + [Fe-S] cluster scaffold protein carrying a [4Fe-4S]2+ cluster <-> [Fe-S] cluster scaffold protein + Enzyme N6-(dihydrolipoyl)lysine + 2 L-Methionine + 2 Hydrogen sulfide + 4 Fe2+ + 2 Oxidized [2Fe-2S] ferredoxin + 2 5'-Deoxyadenosine in the inside. [Lipoyl-carrier protein E2]-N6-octanoyl-L-lysine + [Fe-S] cluster scaffold protein carrying a [4Fe-4S]2+ cluster + 2 S-Adenosyl-L-methionine + 2 Reduced [2Fe-2S] ferredoxin + 8 H+ <=> Enzyme N6-(dihydrolipoyl)lysine + [Fe-S] cluster scaffold protein + 2 Hydrogen sulfide + 4 Fe2+ + 2 L-Methionine + 2 5'-Deoxyadenosine + 2 Oxidized [2Fe-2S] ferredoxin (EC 2.8.1.8), encoded by LIPA.
- Glycine cleavage system H + ATP + (R)-Lipoate <-> Diphosphate + AMP + Lipoylprotein in the inside. ATP + (R)-Lipoate + Glycine cleavage system H <=> Lipoylprotein + AMP + Diphosphate (EC 6.3.1.20), encoded by TGME49_271820.
- ATP + (R)-Lipoate <-> Diphosphate + Lipoyl-AMP in the inside. ATP + (R)-Lipoate <=> Diphosphate + Lipoyl-AMP (EC 6.3.1.20), encoded by TGME49_271820.
- ATP + Lipoyl-carrier protein E2 + (R)-Lipoate <-> Diphosphate + AMP + Enzyme N6-(lipoyl)lysine in the inside. ATP + (R)-Lipoate + Lipoyl-carrier protein E2 <=> Enzyme N6-(lipoyl)lysine + AMP + Diphosphate (EC 6.3.1.20), encoded by TGME49_271820.